One subsystem of aerobic_state (tracykuper/mimics), a genome-scale metabolic model of Pseudomonas aeruginosa UCBPP-PA14: 8 reactions and 5 genes.

reaction | equation | compartment | EC | gene rule | PMID
1-deoxy-D-xylulose reductoisomerase | NADPH + H+ + 1-deoxy-D-xylulose5-phosphate => NADP + 2-C-methyl-D-erythritol4-phosphate | default | 1.1.1.267 | dxr | -
2C-methyl-D-erythritol 2,4 cyclodiphosphate dehydratase | NADH + H+ + 2-C-methyl-D-erythritol2-4-cyclodiphosphate => H2O + NAD + 1-Hydroxy-2-methyl-2-butenyl 4-diphosphate | default | 1.17.7.1 | gcpE | -
1-hydroxy-2-methyl-2-(E)-butenyl 4-diphosphate reductase (dmpp) | NADH + H+ + 1-Hydroxy-2-methyl-2-butenyl 4-diphosphate => H2O + NAD + DMAPP | default | 1.17.1.2 | lytB | -
dimethylallyltranstransferase | Isopentenyldiphosphate + DMAPP => PPi + Geranyldiphosphate + H+ | default | 2.5.1.29 | ispA | -
Geranyltranstransferase | Isopentenyldiphosphate + Geranyldiphosphate => PPi + Farnesyldiphosphate + H+ | default | 2.5.1.1, 2.5.1.10, 2.5.1.29 | ispA | -
Octaprenyl pyrophosphate synthase | 5 Isopentenyldiphosphate + Farnesyldiphosphate => 5 PPi + Farnesylfarnesylgeraniol + 5 H+ | default | 2.5.1.90 | ispB | -
Solanesyl diphosphate synthase | Isopentenyldiphosphate + Farnesylfarnesylgeraniol => PPi + Solanesyl diphosphate + H+ | default | 2.5.1.84 | ispB | -
1-hydroxy-2-methyl-2-(E)-butenyl 4-diphosphate reductase (ipdp) | NADH + H+ + 1-Hydroxy-2-methyl-2-butenyl 4-diphosphate => H2O + NAD + Isopentenyldiphosphate | default | 1.17.1.2 | lytB | -

Genes: dxr, gcpE, lytB, ispA, ispB

Subsystem: Terpenoid biosynthesis